# Cardiolipin Biosynthesis CL(i-13:0/a-13:0/i-15:0/i-22:0)[rac] (SMP0357660)

Organism: Homo sapiens
Category: Metabolite Pathway / Metabolic

## Description
Cardiolipin (CL) is an important component of the inner mitochondrial membrane where it constitutes about 20% of the total lipid composition. It is essential for the optimal function of numerous enzymes that are involved in mitochondrial energy metabolism (Wikipedia). Cardiolipin biosynthesis occurs mainly in the mitochondria, but there also exists an alternative synthesis route for CDP-diacylglycerol that takes place in the endoplasmic reticulum. This second route may supplement this pathway. All membrane-localized enzymes are coloured dark green in the image. First, dihydroxyacetone phosphate (or glycerone phosphate) from glycolysis is used by the cytosolic enzyme glycerol-3-phosphate dehydrogenase [NAD(+)] to synthesize sn-glycerol 3-phosphate. Second, the mitochondrial outer membrane enzyme glycerol-3-phosphate acyltransferase esterifies an acyl-group to the sn-1 position of sn-glycerol 3-phosphate to form 1-acyl-sn-glycerol 3-phosphate (lysophosphatidic acid or LPA). Third, the enzyme 1-acyl-sn-glycerol-3-phosphate acyltransferase converts LPA into phosphatidic acid (PA or 1,2-diacyl-sn-glycerol 3-phosphate) by esterifying an acyl-group to the sn-2 position of the glycerol backbone. PA is then transferred to the inner mitochondrial membrane to continue cardiolipin synthesis. Fourth, magnesium-dependent phosphatidate cytidylyltransferase catalyzes the conversion of PA into CDP-diacylglycerol. Fifth, CDP-diacylglycerol--glycerol-3-phosphate 3-phosphatidyltransferase synthesizes phosphatidylglycerophosphate (PGP). Sixth, phosphatidylglycerophosphatase and protein-tyrosine phosphatase dephosphorylates PGP to form phosphatidylglycerol (PG). Last, cardiolipin synthase catalyzes the synthesis of cardiolipin by transferring a phosphatidyl group from a second CDP-diacylglycerol to PG. It requires a divalent metal cation cofactor.

## Proteins
Glycerol-3-phosphate dehydrogenase [NAD(+)], cytoplasmic (GPD1, P21695); 1-Acyl-sn-glycerol-3-phosphate acyltransferase epsilon (AGPAT5, Q9NUQ2); Phosphatidate cytidylyltransferase 2 (CDS2, O95674); CDP-diacylglycerol--glycerol-3-phosphate 3-phosphatidyltransferase, mitochondrial (PGS1, Q32NB8); Phosphatidylglycerophosphatase and protein-tyrosine phosphatase 1 (PTPMT1, Q8WUK0); Cardiolipin synthase (CRLS1, Q9UJA2); Glycerol-3-phosphate acyltransferase

## Genes in the diagram
GPAM

## Metabolites
Anteisotridecanoyl-CoA; CDP-DG(i-13:0/a-13:0); CDP-DG(i-15:0/i-22:0); Coenzyme A; Cytidine monophosphate; Cytidine triphosphate; Dihydroxyacetone phosphate; Glycerol 3-phosphate; Hydrogen Ion; Isotridecanoyl-CoA; LysoPA(i-13:0/0:0); NAD; NADH; PA(i-13:0/a-13:0); PG(16:0/16:0); PGP(i-13:0/a-13:0); Phosphate; Pyrophosphate; Water

## Reactions among these elements
1. Dihydroxyacetone phosphate + NADH => Glycerol 3-phosphate + NAD; catalysed by Glycerol-3-phosphate dehydrogenase [NAD(+)], cytoplasmic (GPD1)
2. Isotridecanoyl-CoA + Glycerol 3-phosphate => Coenzyme A + LysoPA(i-13:0/0:0); catalysed by Glycerol-3-phosphate acyltransferase (GPAM)
3. LysoPA(i-13:0/0:0) + Anteisotridecanoyl-CoA => PA(i-13:0/a-13:0) + Coenzyme A; catalysed by 1-Acyl-sn-glycerol-3-phosphate acyltransferase epsilon (AGPAT5)
4. Cytidine triphosphate + PA(i-13:0/a-13:0) => Pyrophosphate + CDP-DG(i-13:0/a-13:0); catalysed by Phosphatidate cytidylyltransferase 2 (CDS2)
5. CDP-DG(i-13:0/a-13:0) + Glycerol 3-phosphate => PGP(i-13:0/a-13:0) + Cytidine monophosphate; catalysed by CDP-diacylglycerol--glycerol-3-phosphate 3-phosphatidyltransferase, mitochondrial (PGS1)

## References
PMID 16678169, PMID 21173190, PMID 22409430, PMID 16460752, PMID 24549054, PMID 7772607, PMID 14702039, PMID 17974005